Cell Envelope Biosynthesis in Staphylococcus aureus subsp. aureus USA300
Subsystem of SA_USA300_FPR3757 (anauntaroiu/data-integration-project), a genome-scale metabolic model of Staphylococcus aureus subsp. aureus USA300. It holds 44 reactions and 26 genes.
The model file names no subsystems; reactions are grouped by the subsystem or pathway that their identifiers have in BiGG, VMH, KEGG or MetaCyc, so a group may be only a fragment of its pathway.

- 2 D-Alanine + ATP <-> ADP + D-Alanyl-D-alanine + H+ + Phosphate in the cytoplasm. D-alanine-D-alanine ligase (reversible) (EC 6.3.2.4), encoded by SAUSA300_2039.
- D-Alanyl-D-alanine + ATP + UDP-N-acetylmuramoyl-L-alanyl-D-gamma-glutamyl-meso-2,6-diaminopimelate -> ADP + H+ + Phosphate + UDP-N-acetylmuramoyl-L-alanyl-D-glutamyl-meso-2,6-diaminopimeloyl-D-alanyl-D-alanine in the cytoplasm. UDP-N-acetylmuramoyl-L-alanyl-D-glutamyl-meso-2,6-diaminopimeloyl-D-alanyl-D-alanine synthetase (EC 6.3.2.10), encoded by SAUSA300_2038.
- Undecaprenyl phosphate + UDP-N-acetylmuramoyl-L-alanyl-D-glutamyl-meso-2,6-diaminopimeloyl-D-alanyl-D-alanine -> Undecaprenyl-diphospho-N-acetylmuramoyl-L-alanyl-D-glutamyl-meso-2,6-diaminopimeloyl-D-alanyl-D-alanine + UMP in the cytoplasm. phospho-N-acetylmuramoyl-pentapeptide-transferase (meso-2,6-diaminopimelate) (EC 2.7.8.13), encoded by SAUSA300_1076.
- UDP-N-acetyl-D-glucosamine + Undecaprenyl-diphospho-N-acetylmuramoyl-L-alanyl-D-glutamyl-meso-2,6-diaminopimeloyl-D-alanyl-D-alanine -> Undecaprenyl-diphospho-N-acetylmuramoyl-(N-acetylglucosamine)-L-ala-D-glu-meso-2,6-diaminopimeloyl-D-ala-D-ala + UDP in the cytoplasm. UDP-N-acetylglucosamine-N-acetylmuramyl-(pentapeptide)pyrophosphoryl-undecaprenol N-acetylglucosamine transferase (EC 2.4.1.227), encoded by SAUSA300_1311.
- (R)-3-Hydroxytetradecanoyl-[acyl-carrier protein] + NADP+ <-> 3-Oxotetradecanoyl-[acyl-carrier protein] + H+ + NADPH in the cytoplasm. 3-oxoacyl-[acyl-carrier-protein] reductase (n-C14:0) (EC 1.1.1.100, 2.3.1.-, 2.3.1.85), encoded by SAUSA300_1124 or SAUSA300_1173.
- (R)-3-Hydroxyhexanoyl-[acyl-carrier protein] + NADP+ <-> 3-Oxohexanoyl-[acyl-carrier protein] + H+ + NADPH in the cytoplasm. 3-oxoacyl-[acyl-carrier-protein] reductase (n-C6:0) (EC 1.1.1.100, 2.3.1.-, 2.3.1.85), encoded by SAUSA300_1124 or SAUSA300_1173.
- (R)-3-Hydroxydodecanoyl-[acyl-carrier protein] + NADP+ <-> 3-oxododecanoyl-acp + H+ + NADPH in the cytoplasm. 3-oxoacyl-[acyl-carrier-protein] reductase (n-C12:0) (EC 1.1.1.100, 2.3.1.-, 2.3.1.85), encoded by SAUSA300_1124 or SAUSA300_1173.
- D-Glucosamine 1-phosphate <-> D-Glucosamine 6-phosphate in the cytoplasm. phosphoglucosamine mutase (EC 5.4.2.10), encoded by None [SAUSA300_2111].
- H2O + Undecaprenyl diphosphate -> H+ + Phosphate + Undecaprenyl phosphate in the cytoplasm. undecaprenyl-diphosphatase (periplasm), encoded by SAUSA300_0669.
- UDP-N-acetyl-D-glucosamine + Undecaprenyl phosphate -> UMP + Undecaprenyl diphospho N-acetyl-glucosamine in the cytoplasm. UDP-N-acetylglucosamine:undecaprenylphosphate N-acetylglucosamine -1-phosphate transferase, encoded by SAUSA300_0731.
- H2O + 1D-myo-Inositol 1-phosphate -> H+ + myo-Inositol + Phosphate in the cytoplasm. myo-inositol 1-phosphatase (EC 3.1.3.25), encoded by SAUSA300_1007.
- R-3-hydroxypalmitoyl-acyl-carrierprotein- + NADP+ <-> 3-oxohexadecanoyl-acp + H+ + NADPH in the cytoplasm. 3-oxoacyl-[acyl-carrier-protein] reductase (n-C16:0) (EC 1.1.1.100, 2.3.1.-, 2.3.1.85), encoded by SAUSA300_1124 or SAUSA300_1173.
- (R)-3-Hydroxydecanoyl-[acyl-carrier protein] + NADP+ <-> 3-Oxodecanoyl-[acyl-carrier protein] + H+ + NADPH in the cytoplasm. 3-oxoacyl-[acyl-carrier-protein] reductase (n-C10:0) (EC 1.1.1.100, 2.3.1.-, 2.3.1.85), encoded by SAUSA300_1124 or SAUSA300_1173.
- (R)-3-Hydroxydodecanoyl-[acyl-carrier protein] -> H2O + trans-Dodec-2-enoyl-[acyl-carrier protein] in the cytoplasm. 3-hydroxyacyl-[acyl-carrier-protein] dehydratase (n-C12:0) (EC 2.3.1.-, 2.3.1.85, 2.3.1.86), encoded by SAUSA300_2054.
- H+ + NADH + trans-Dodec-2-enoyl-[acyl-carrier protein] -> Dodecanoyl-ACP (n-C12:0ACP) + NAD+ in the cytoplasm. enoyl-[acyl-carrier-protein] reductase (NADH) (n-C12:0) (EC 2.3.1.-), encoded by SAUSA300_0912.
- Dodecanoyl-ACP (n-C12:0ACP) + H+ + Malonyl-[acyl-carrier protein] -> 3-Oxotetradecanoyl-[acyl-carrier protein] + acyl carrier protein + CO2 in the cytoplasm. 3-oxoacyl-[acyl-carrier-protein] synthase (n-C14:0) (EC 2.3.1.86), encoded by SAUSA300_0886.
- (R)-3-Hydroxydecanoyl-[acyl-carrier protein] -> H2O + trans-Dec-2-enoyl-[acyl-carrier protein] in the cytoplasm. 3-hydroxyacyl-[acyl-carrier-protein] dehydratase (n-C10:0) (EC 2.3.1.-, 2.3.1.85, 2.3.1.86), encoded by SAUSA300_2054.
- H+ + NADH + trans-Dec-2-enoyl-[acyl-carrier protein] -> Decanoyl-ACP (n-C10:0ACP) + NAD+ in the cytoplasm. enoyl-[acyl-carrier-protein] reductase (NADH) (n-C10:0) (EC 2.3.1.-), encoded by SAUSA300_0912.
- Decanoyl-ACP (n-C10:0ACP) + H+ + Malonyl-[acyl-carrier protein] -> 3-oxododecanoyl-acp + acyl carrier protein + CO2 in the cytoplasm. 3-oxoacyl-[acyl-carrier-protein] synthase (n-C12:0) (EC 2.3.1.86), encoded by SAUSA300_0886 and SAUSA300_0885.
- (R)-3-Hydroxytetradecanoyl-[acyl-carrier protein] -> H2O + trans-Tetradec-2-enoyl-[acyl-carrier protein] in the cytoplasm. 3-hydroxyacyl-[acyl-carrier-protein] dehydratase (n-C14:0) (EC 2.3.1.-, 2.3.1.85, 2.3.1.86), encoded by SAUSA300_2054.
- H+ + NADH + trans-Tetradec-2-enoyl-[acyl-carrier protein] -> Myristoyl-ACP (n-C14:0ACP) + NAD+ in the cytoplasm. enoyl-[acyl-carrier-protein] reductase (NADH) (n-C14:0) (EC 2.3.1.-), encoded by SAUSA300_0912.
- H+ + Malonyl-[acyl-carrier protein] + Myristoyl-ACP (n-C14:0ACP) -> 3-oxohexadecanoyl-acp + acyl carrier protein + CO2 in the cytoplasm. 3-oxoacyl-[acyl-carrier-protein] synthase (n-C16:0) (EC 2.3.1.86), encoded by SAUSA300_0886 and SAUSA300_0885.
- But-2-enoyl-[acyl-carrier protein] + H+ + NADH -> Butyryl-ACP (n-C4:0ACP) + NAD+ in the cytoplasm. enoyl-[acyl-carrier-protein] reductase (NADH) (n-C4:0) (EC 2.3.1.-), encoded by SAUSA300_0912.
- Butyryl-ACP (n-C4:0ACP) + H+ + Malonyl-[acyl-carrier protein] -> 3-Oxohexanoyl-[acyl-carrier protein] + acyl carrier protein + CO2 in the cytoplasm. 3-oxoacyl-[acyl-carrier-protein] synthase (n-C6:0) (EC 2.3.1.86), encoded by SAUSA300_0886 and SAUSA300_0885.
- (R)-3-Hydroxyhexanoyl-[acyl-carrier protein] -> H2O + trans-Hex-2-enoyl-[acyl-carrier protein] in the cytoplasm. 3-hydroxyacyl-[acyl-carrier-protein] dehydratase (n-C6:0) (EC 2.3.1.-, 2.3.1.85, 2.3.1.86), encoded by SAUSA300_2054.
- H+ + NADH + trans-Hex-2-enoyl-[acyl-carrier protein] -> Hexanoyl-ACP (n-C6:0ACP) + NAD+ in the cytoplasm. enoyl-[acyl-carrier-protein] reductase (NADH) (n-C6:0) (EC 2.3.1.-), encoded by SAUSA300_0912.
- H+ + Hexanoyl-ACP (n-C6:0ACP) + Malonyl-[acyl-carrier protein] -> 3-oxooctanoyl-acp + acyl carrier protein + CO2 in the cytoplasm. 3-oxoacyl-[acyl-carrier-protein] synthase (n-C8:0) (EC 2.3.1.86), encoded by SAUSA300_0886 and SAUSA300_0885.
- R-3-Hydroxyoctanoyl-acyl-carrier_protein + NADP+ <-> 3-oxooctanoyl-acp + H+ + NADPH in the cytoplasm. 3-oxoacyl-[acyl-carrier-protein] reductase (n-C8:0) (EC 1.1.1.100, 2.3.1.-, 2.3.1.85), encoded by SAUSA300_1124 or SAUSA300_1173.
- R-3-hydroxypalmitoyl-acyl-carrierprotein- -> H2O + trans-Hexadec-2-enoyl-[acyl-carrier protein] in the cytoplasm. 3-hydroxyacyl-[acyl-carrier-protein] dehydratase (n-C16:0) (EC 2.3.1.-, 2.3.1.85, 2.3.1.86), encoded by SAUSA300_2054.
- Acetyl-CoA + D-Glucosamine 1-phosphate -> N-Acetyl-D-glucosamine 1-phosphate + CoA + H+ in the cytoplasm. glucosamine-1-phosphate N-acetyltransferase (EC 2.3.1.157, 2.3.1.4), encoded by SAUSA300_0477.
- N-Acetyl-D-glucosamine 1-phosphate + UTP -> Diphosphate + UDP-N-acetyl-D-glucosamine in the cytoplasm. UDP-N-acetylglucosamine diphosphorylase (EC 2.7.7.23), encoded by SAUSA300_2130 or SAUSA300_0477.
- UDP-N-acetyl-D-glucosamine <-> UDP-N-acetyl-D-mannosamine in the cytoplasm. UDP-N-acetylglucosamine 2-epimerase (EC 5.1.3.14), encoded by SAUSA300_0158 or SAUSA300_2065.
- Phosphoenolpyruvate + UDP-N-acetyl-D-glucosamine -> H+ + Phosphate + UDP-N-acetyl-3-O-(1-carboxyvinyl)-D-glucosamine in the cytoplasm. UDP-N-acetylglucosamine 1-carboxyvinyltransferase (EC 2.5.1.7), encoded by SAUSA300_2055 or SAUSA300_2078.
- H+ + NADPH + UDP-N-acetyl-3-O-(1-carboxyvinyl)-D-glucosamine -> NADP+ + UDP-N-acetylmuramate in the cytoplasm. UDP-N-acetylenolpyruvoylglucosamine reductase (EC 1.3.1.98), encoded by SAUSA300_0722.
- L-Alanine + ATP + UDP-N-acetylmuramate -> ADP + H+ + Phosphate + UDP-N-acetylmuramoyl-L-alanine in the cytoplasm. UDP-N-acetylmuramoyl-L-alanine synthetase (EC 6.3.2.8), encoded by SAUSA300_1686.
- ATP + D-Glutamate + UDP-N-acetylmuramoyl-L-alanine -> ADP + H+ + Phosphate + UDP-N-acetylmuramoyl-L-alanyl-D-glutamate in the cytoplasm. UDP-N-acetylmuramoyl-L-alanyl-D-glutamate synthetase (EC 6.3.2.9), encoded by SAUSA300_1077.
- meso-2,6-Diaminoheptanedioate + ATP + UDP-N-acetylmuramoyl-L-alanyl-D-glutamate -> ADP + H+ + Phosphate + UDP-N-acetylmuramoyl-L-alanyl-D-gamma-glutamyl-meso-2,6-diaminopimelate in the cytoplasm. UDP-N-acetylmuramoyl-L-alanyl-D-glutamyl-meso-2,6-diaminopimelate synthetase (EC 6.3.2.13), encoded by None [SAUSA300_0919] and None [SAUSA300_1873].
- R-3-Hydroxyoctanoyl-acyl-carrier_protein -> H2O + trans-Oct-2-enoyl-[acyl-carrier protein] in the cytoplasm. 3-hydroxyacyl-[acyl-carrier-protein] dehydratase (n-C8:0) (EC 2.3.1.-, 2.3.1.85, 2.3.1.86), encoded by SAUSA300_2054.
- H+ + NADH + trans-Oct-2-enoyl-[acyl-carrier protein] -> NAD+ + Octanoyl-ACP (n-C8:0ACP) in the cytoplasm. enoyl-[acyl-carrier-protein] reductase (NADH) (n-C8:0) (EC 2.3.1.-), encoded by SAUSA300_0912.
- H+ + Malonyl-[acyl-carrier protein] + Octanoyl-ACP (n-C8:0ACP) -> 3-Oxodecanoyl-[acyl-carrier protein] + acyl carrier protein + CO2 in the cytoplasm. 3-oxoacyl-[acyl-carrier-protein] synthase (n-C10:0) (EC 2.3.1.86), encoded by SAUSA300_0886 and SAUSA300_0885.
- H2O + 0.02 phosphatidate (Saureus) -> 0.02 1,2-Daicylglycerol (Saureus) + Phosphate in the cytoplasm. Phosphatidate phosphatase, no gene assigned.
- D-Glucose 1-phosphate + H+ + UTP -> Diphosphate + UDPglucose in the cytoplasm. UTP-glucose-1-phosphate uridylyltransferase (irreversible) (EC 2.7.7.64, 2.7.7.9), encoded by SAUSA300_2439.
- D-Fructose 6-phosphate + L-Glutamine -> D-Glucosamine 6-phosphate + L-Glutamate in the cytoplasm. glutamine-fructose-6-phosphate transaminase (EC 2.6.1.16), encoded by SAUSA300_2104.
- L-Glutamate <-> D-Glutamate in the cytoplasm. glutamate racemase (EC 5.1.1.3), encoded by SAUSA300_1049.